AGORA2 Helicobacter pylori UM045: ROS detoxification
Organism: Helicobacter pylori UM045
3 reactions and 8 genes.
Reactions are grouped by the subsystem they have in other AGORA2 strains.

1. Superoxide Dismutase (SPODM), EC 1.15.1.1
   2 H+ + 2 superoxide -> Hydrogen peroxide + O2  (cytoplasm)
   Genes: WP_000494609.1 or H268_RS0104195

2. hydrogen peroxide reductase (thioredoxin) (THIORDXi), EC 1.11.1.7
   Hydrogen peroxide + Reduced thioredoxin -> 2 H2O + Oxidized thioredoxin  (cytoplasm)
   Genes: H268_RS0104560 or H268_RS0102105

3. Hydrogen-Peroxide:Hydrogen-Peroxide Oxidoreductase Ec:1.11.1.6 (r0010)
   2 Hydrogen peroxide -> 2 H2O + O2  (cytoplasm)
   Genes: WP_024118399.1 or H268_RS0104435 or H268_RS0106350 or WP_024118126.1 or WP_024118126.1 or H268_RS0106350 or H268_RS0104435 or WP_024118399.1

Genes: WP_000494609.1, H268_RS0104195, H268_RS0104560, H268_RS0102105, WP_024118399.1, H268_RS0104435, H268_RS0106350, WP_024118126.1